# Metabolic pathways - Acidithiobacillus ferrooxidans ATCC 53993 (part 3 of 6)
KEGG pathway afe01100
Organism: Acidithiobacillus ferrooxidans ATCC 53993 (Prokaryotes > Bacteria > other Pseudomonadota > Acidithiobacillus)
Genes are placed on KEGG's reference pathway by orthology. The organism may not use every step.

Leucine biosynthesis, 2-oxoisovalerate => 2-oxoisocaproate (module M00432, complete in this genome)
Step 3: (2R,3S)-3-Isopropylmalate <=> 4-Methyl-2-oxopentanoate. (2R,3S)-3-Isopropylmalate + NAD+ <=> (2S)-2-Isopropyl-3-oxosuccinate + NADH + H+ (R04426, EC 1.1.1.85). Catalysed by 3-isopropylmalate dehydrogenase: Lferr_1732. Then: 4-Methyl-2-oxopentanoate + CO2 <=> (2S)-2-Isopropyl-3-oxosuccinate (R01652). Non-enzymatic.

Fatty acid biosynthesis, initiation (module M00082, complete in this genome)
Step 1: Acetyl-CoA <=> Malonyl-CoA. ATP + Acetyl-CoA + HCO3- <=> ADP + Orthophosphate + Malonyl-CoA (R00742, EC 6.4.1.2). Catalysed by acetyl-CoA carboxylase, biotin carboxylase subunit: Lferr_0374; acetyl-CoA carboxylase carboxyl transferase subunit alpha: Lferr_1178; acetyl-CoA carboxylase carboxyl transferase subunit beta: Lferr_1725; acetyl-CoA carboxylase biotin carboxyl carrier protein: Lferr_0375.
Step 2: Malonyl-CoA <=> Malonyl-[acyl-carrier protein]. Malonyl-CoA + Acyl-carrier protein <=> CoA + Malonyl-[acyl-carrier protein] (R01626, EC 2.3.1.39). Catalysed by [acyl-carrier-protein] S-malonyltransferase: Lferr_1582.
Step 3: From the substrate of step 1: Acetyl-CoA <=> Acetyl-[acyl-carrier protein]. Reaction R01624. No gene is listed for this step.
Step 4: Acetyl-[acyl-carrier protein] + Malonyl-[acyl-carrier protein] <=> Acetoacetyl-[acp]. Reaction R04355 (Lferr_0939, Lferr_1585), as in step 1 of module M00083.
- Alternative to steps 3-4: Acetyl-CoA + Malonyl-[acyl-carrier protein] <=> Acetoacetyl-[acp]. Acetyl-CoA + Malonyl-[acyl-carrier protein] <=> Acetoacetyl-[acp] + CoA + CO2 (R10707, EC 2.3.1.180). Catalysed by 3-oxoacyl-[acyl-carrier-protein] synthase III: Lferr_1581.

dTDP-L-Rha biosynthesis, Glc-1P => dTDP-L-Rha (module M00793, complete in this genome)
Step 1: D-Glucose 1-phosphate <=> dTDP-glucose. dTTP + D-Glucose 1-phosphate <=> Diphosphate + dTDP-glucose (R02328, EC 2.7.7.24). Catalysed by glucose-1-phosphate thymidylyltransferase: Lferr_2893.
Step 2: dTDP-glucose <=> dTDP-4-oxo-6-deoxy-D-glucose. dTDP-glucose <=> dTDP-4-oxo-6-deoxy-D-glucose + H2O (R06513, EC 4.2.1.46). Catalysed by dTDP-glucose 4,6-dehydratase: Lferr_0602.
Step 3: dTDP-4-oxo-6-deoxy-D-glucose <=> dTDP-4-dehydro-beta-L-rhamnose (R06514, EC 5.1.3.13). Catalysed by dTDP-4-dehydrorhamnose 3,5-epimerase: Lferr_2892.
Step 4: dTDP-4-dehydro-beta-L-rhamnose <=> dTDP-L-rhamnose. dTDP-L-rhamnose + NADP+ <=> dTDP-4-dehydro-beta-L-rhamnose + NADPH + H+ (R02777, EC 1.1.1.133). Catalysed by dTDP-4-dehydrorhamnose reductase: Lferr_0603.

Glycogen biosynthesis, glucose-1P => glycogen/starch (module M00854, complete in this genome)
Step 1: D-Glucose 1-phosphate <=> UDP-glucose. UTP + D-Glucose 1-phosphate <=> Diphosphate + UDP-glucose (R00289, EC 2.7.7.9). Catalysed by UTP--glucose-1-phosphate uridylyltransferase: Lferr_0606.
Step 2: UDP-glucose <=> Amylose. Reaction R00292. No gene is listed for this step.
Step 3: From the substrate of step 1: D-Glucose 1-phosphate <=> ADP-glucose. ATP + D-Glucose 1-phosphate <=> Diphosphate + ADP-glucose (R00948, EC 2.7.7.27). Catalysed by glucose-1-phosphate adenylyltransferase: Lferr_2459.
Step 4: ADP-glucose <=> Amylose. ADP-glucose + Amylose <=> ADP + Amylose (R02421, EC 2.4.1.21). Catalysed by starch synthase: Lferr_2303.
Step 5: Amylose <=> Starch (R02110, EC 2.4.1.18). Catalysed by 1,4-alpha-glucan branching enzyme: Lferr_2458.

Lipoic acid biosynthesis, plants and bacteria, octanoyl-ACP => dihydrolipoyl-E2/H (module M00881, complete in this genome)
Step 1: Octanoyl-[acp] <=> [Lipoyl-carrier protein E2]-N6-octanoyl-L-lysine. Octanoyl-[acp] + Lipoyl-carrier protein E2 <=> [Lipoyl-carrier protein E2]-N6-octanoyl-L-lysine + Acyl-carrier protein (R12427, EC 2.3.1.181). Catalysed by lipoyl(octanoyl) transferase: Lferr_2199.
Step 2: [Lipoyl-carrier protein E2]-N6-octanoyl-L-lysine <=> Enzyme N6-(dihydrolipoyl)lysine. [Lipoyl-carrier protein E2]-N6-octanoyl-L-lysine + [Fe-S] cluster scaffold protein carrying a [4Fe-4S]2+ cluster + 2 S-Adenosyl-L-methionine + 2 Reduced [2Fe-2S] ferredoxin + 8 H+ <=> Enzyme N6-(dihydrolipoyl)lysine + [Fe-S] cluster scaffold protein + 2 Hydrogen sulfide + 4 Fe2+ + 2 L-Methionine + 2 5'-Deoxyadenosine + 2 Oxidized [2Fe-2S] ferredoxin (R12423, EC 2.8.1.8). Catalysed by lipoyl synthase: Lferr_2200.
Step 3: From the substrate of step 1: Octanoyl-[acp] <=> [Glycine cleavage system H]-N6-octanoyl-L-lysine. Octanoyl-[acp] + Glycine cleavage system H <=> [Glycine cleavage system H]-N6-octanoyl-L-lysine + Acyl-carrier protein (R12428, EC 2.3.1.181). Catalysed by lipoyl(octanoyl) transferase: Lferr_2199.
Step 4: [Glycine cleavage system H]-N6-octanoyl-L-lysine <=> Dihydrolipoylprotein. [Glycine cleavage system H]-N6-octanoyl-L-lysine + [Fe-S] cluster scaffold protein carrying a [4Fe-4S]2+ cluster + 2 S-Adenosyl-L-methionine + 2 Reduced [2Fe-2S] ferredoxin + 8 H+ <=> Dihydrolipoylprotein + [Fe-S] cluster scaffold protein + 2 Hydrogen sulfide + 4 Fe2+ + 2 L-Methionine + 2 5'-Deoxyadenosine + 2 Oxidized [2Fe-2S] ferredoxin (R12424, EC 2.8.1.8). Catalysed by lipoyl synthase: Lferr_2200.

UDP-MurNAc biosynthesis, anhMurNAc => UDP-MurNAc (module M00996, complete in this genome)
Step 1: 1,6-Anhydro-N-acetyl-beta-muramate <=> N-Acetylmuramic acid 6-phosphate. ATP + 1,6-Anhydro-N-acetyl-beta-muramate + H2O <=> ADP + N-Acetylmuramic acid 6-phosphate (R12755, EC 2.7.1.170). Catalysed by anhydro-N-acetylmuramic acid kinase: Lferr_0360.
Step 2: N-Acetylmuramic acid 6-phosphate <=> N-Acetylmuramate. N-Acetylmuramic acid 6-phosphate + H2O <=> N-Acetylmuramate + Orthophosphate (R11785, EC 3.1.3.105). Catalysed by N-acetyl-D-muramate 6-phosphate phosphatase: Lferr_1500.
Step 3: N-Acetylmuramate <=> N-Acetylmuramic acid alpha-1-phosphate. N-Acetylmuramate + ATP <=> N-Acetylmuramic acid alpha-1-phosphate + ADP (R11024, EC 2.7.1.221). Catalysed by N-acetylmuramate 1-kinase: Lferr_2642.
Step 4: N-Acetylmuramic acid alpha-1-phosphate <=> UDP-N-acetylmuramate. N-Acetylmuramic acid alpha-1-phosphate + UTP <=> UDP-N-acetylmuramate + Diphosphate (R11025, EC 2.7.7.99). Catalysed by N-acetyl-alpha-D-muramate 1-phosphate uridylyltransferase: Lferr_2641.

Serine biosynthesis, glycerate-3P => serine (module M00020, complete in this genome)
Step 1: 3-Phospho-D-glycerate <=> 3-Phosphonooxypyruvate. 3-Phospho-D-glycerate + NAD+ <=> 3-Phosphonooxypyruvate + NADH + H+ (R01513, EC 1.1.1.95). Catalysed by D-3-phosphoglycerate dehydrogenase / 2-oxoglutarate reductase: Lferr_1018.
Step 2: 3-Phosphonooxypyruvate <=> O-Phospho-L-serine. O-Phospho-L-serine + 2-Oxoglutarate <=> 3-Phosphonooxypyruvate + L-Glutamate (R04173, EC 2.6.1.52). Catalysed by phosphoserine aminotransferase: Lferr_1017.
Step 3: O-Phospho-L-serine <=> L-Serine. O-Phospho-L-serine + H2O <=> L-Serine + Orthophosphate (R00582, EC 3.1.3.3). Catalysed by phosphoserine phosphatase: Lferr_0538.

Proline biosynthesis, glutamate => proline (module M00015, complete in this genome)
Step 1: L-Glutamate <=> L-Glutamyl 5-phosphate. ATP + L-Glutamate <=> ADP + L-Glutamyl 5-phosphate (R00239, EC 2.7.2.11). Catalysed by glutamate 5-kinase: Lferr_0459, Lferr_1460, Lferr_1889, Lferr_2088.
Step 2: L-Glutamyl 5-phosphate <=> L-Glutamate 5-semialdehyde. L-Glutamate 5-semialdehyde + Orthophosphate + NADP+ <=> L-Glutamyl 5-phosphate + NADPH + H+ (R03313, EC 1.2.1.41). Catalysed by glutamate-5-semialdehyde dehydrogenase: Lferr_0615.
Step 3: L-Glutamate 5-semialdehyde <=> (S)-1-Pyrroline-5-carboxylate. L-Glutamate 5-semialdehyde <=> (S)-1-Pyrroline-5-carboxylate + H2O (R03314). Non-enzymatic.
Step 4: (S)-1-Pyrroline-5-carboxylate <=> L-Proline. L-Proline + NADP+ <=> (S)-1-Pyrroline-5-carboxylate + NADPH + H+ (R01251, EC 1.5.1.2). Catalysed by pyrroline-5-carboxylate reductase: Lferr_0439.

Phosphatidylcholine (PC) biosynthesis, PE => PC (module M00091, complete in this genome)
Step 1: Phosphatidylethanolamine <=> Phosphatidyl-N-methylethanolamine. S-Adenosyl-L-methionine + Phosphatidylethanolamine <=> S-Adenosyl-L-homocysteine + Phosphatidyl-N-methylethanolamine (R02056, EC 2.1.1.17). Catalysed by phosphatidylethanolamine/phosphatidyl-N-methylethanolamine N-methyltransferase: Lferr_0746.
Step 2: Phosphatidyl-N-methylethanolamine <=> Phosphatidyl-N-dimethylethanolamine. S-Adenosyl-L-methionine + Phosphatidyl-N-methylethanolamine <=> S-Adenosyl-L-homocysteine + Phosphatidyl-N-dimethylethanolamine (R03424, EC 2.1.1.71). Catalysed by phosphatidylethanolamine/phosphatidyl-N-methylethanolamine N-methyltransferase: Lferr_0746.
Step 3: Phosphatidyl-N-dimethylethanolamine <=> Phosphatidylcholine. S-Adenosyl-L-methionine + Phosphatidyl-N-dimethylethanolamine <=> S-Adenosyl-L-homocysteine + Phosphatidylcholine (R01320, EC 2.1.1.71). Catalysed by phosphatidylethanolamine/phosphatidyl-N-methylethanolamine N-methyltransferase: Lferr_0746.

Phosphatidylethanolamine (PE) biosynthesis, PA => PS => PE (module M00093, complete in this genome)
Step 1: Phosphatidate <=> CDP-diacylglycerol. CTP + Phosphatidate <=> Diphosphate + CDP-diacylglycerol (R01799, EC 2.7.7.41). Catalysed by phosphatidate cytidylyltransferase: Lferr_1165.
Step 2: CDP-diacylglycerol <=> Phosphatidylserine. CDP-diacylglycerol + L-Serine <=> CMP + Phosphatidylserine (R01800, EC 2.7.8.8). Catalysed by CDP-diacylglycerol---serine O-phosphatidyltransferase: Lferr_0896.
Step 3: Phosphatidylserine <=> Phosphatidylethanolamine. Phosphatidylserine <=> Phosphatidylethanolamine + CO2 (R02055, EC 4.1.1.65). Catalysed by phosphatidylserine decarboxylase: Lferr_0895.

Arginine biosynthesis, ornithine => arginine (module M00844, complete in this genome)
Step 1: Carbamoyl phosphate + L-Ornithine <=> L-Citrulline. Carbamoyl phosphate + L-Ornithine <=> Orthophosphate + L-Citrulline (R01398, EC 2.1.3.3). Catalysed by ornithine carbamoyltransferase: Lferr_0569.
Step 2: L-Citrulline + L-Aspartate <=> N-(L-Arginino)succinate. ATP + L-Citrulline + L-Aspartate <=> AMP + Diphosphate + N-(L-Arginino)succinate (R01954, EC 6.3.4.5). Catalysed by argininosuccinate synthase: Lferr_0568.
Step 3: N-(L-Arginino)succinate <=> L-Arginine + Fumarate. N-(L-Arginino)succinate <=> Fumarate + L-Arginine (R01086, EC 4.3.2.1). Catalysed by argininosuccinate lyase: Lferr_2875.

GDP-Man biosynthesis, Fru-6P => GDP-Man (module M01000, complete in this genome)
Step 1: D-Fructose 6-phosphate <=> D-Mannose 6-phosphate. D-Mannose 6-phosphate <=> D-Fructose 6-phosphate (R00772, EC 5.3.1.8). Catalysed by mannose-1-phosphate guanylyltransferase / mannose-6-phosphate isomerase: Lferr_2573, Lferr_2891.
Step 2: D-Mannose 6-phosphate <=> D-Mannose 1-phosphate (R01818, EC 5.4.2.8). Catalysed by phosphomannomutase: Lferr_1061.
Step 3: D-Mannose 1-phosphate <=> GDP-mannose. GTP + D-Mannose 1-phosphate <=> Diphosphate + GDP-mannose (R00885, EC 2.7.7.13). Catalysed by mannose-1-phosphate guanylyltransferase / mannose-6-phosphate isomerase: Lferr_2573, Lferr_2891.

GDP-D-Rha biosynthesis, GDP-Man => GDP-D-Rha (module M01018, complete in this genome)
Step 1: GDP-mannose <=> GDP-4-dehydro-6-deoxy-D-mannose. GDP-mannose <=> GDP-4-dehydro-6-deoxy-D-mannose + H2O (R00888, EC 4.2.1.47). Catalysed by GDPmannose 4,6-dehydratase: Lferr_2592, Lferr_2890.
Step 2: GDP-4-dehydro-6-deoxy-D-mannose <=> GDP-6-deoxy-D-mannose. GDP-6-deoxy-D-mannose + NAD+ <=> GDP-4-dehydro-6-deoxy-D-mannose + NADH + H+ (R03397, EC 1.1.1.281). Catalysed by GDP-4-dehydro-6-deoxy-D-mannose reductase: Lferr_2889. Alternatively: GDP-6-deoxy-D-mannose + NADP+ <=> GDP-4-dehydro-6-deoxy-D-mannose + NADPH + H+ (R03399, EC 1.1.1.281). Catalysed by GDP-4-dehydro-6-deoxy-D-mannose reductase: Lferr_2889.

Glutathione biosynthesis, glutamate => glutathione (module M00118, complete in this genome)
Step 1: L-Glutamate <=> gamma-L-Glutamyl-L-cysteine. ATP + L-Glutamate + L-Cysteine <=> ADP + Orthophosphate + gamma-L-Glutamyl-L-cysteine (R00894, EC 6.3.2.2). Catalysed by glutamate---cysteine ligase: Lferr_2671.
Step 2: gamma-L-Glutamyl-L-cysteine <=> Glutathione. ATP + gamma-L-Glutamyl-L-cysteine + Glycine <=> ADP + Orthophosphate + Glutathione (R00497, EC 6.3.2.3). Catalysed by glutathione synthase: Lferr_2670.

CAM (Crassulacean acid metabolism), dark (module M00168, complete in this genome)
Step 1: Phosphoenolpyruvate + CO2 <=> Oxaloacetate. Orthophosphate + Oxaloacetate <=> H2O + Phosphoenolpyruvate + CO2 (R00345, EC 4.1.1.31). Catalysed by phosphoenolpyruvate carboxylase: Lferr_1558.
Step 2: Oxaloacetate <=> (S)-Malate. (S)-Malate + NAD+ <=> Oxaloacetate + NADH + H+ (R00342, EC 1.1.1.37). Catalysed by malate dehydrogenase: Lferr_2610.

UDP-GlcA/GalA biosynthesis, UDP-Glc => UDP-GlcA => UDP-GalA (module M00999, complete in this genome)
Step 1: UDP-glucose <=> UDP-glucuronate. UDP-glucose + H2O + 2 NAD+ <=> UDP-glucuronate + 2 NADH + 2 H+ (R00286, EC 1.1.1.22). Catalysed by UDPglucose 6-dehydrogenase: Lferr_0769.
Step 2: UDP-glucuronate <=> UDP-D-galacturonate (R01385, EC 5.1.3.6). Catalysed by UDP-glucuronate 4-epimerase: Lferr_0760, Lferr_1634.

Citrate cycle (TCA cycle, Krebs cycle) (module M00009, partly present)
Step 1: Acetyl-CoA + Oxaloacetate <=> Citrate. Reaction R00351 (Lferr_2672), as in step 1 of module M00010.
Step 2: Citrate <=> Isocitrate. Reaction R01325 (Lferr_0585), as in step 2 of module M00010. Then: Reaction R01900 (Lferr_0585), as in step 2 of module M00010. Alternatively: Reaction R01324 (Lferr_0585), as in step 2 of module M00010.
Step 3: Isocitrate <=> 2-Oxoglutarate. Reaction R01899 (Lferr_0586), as in step 3 of module M00010. Then: Reaction R00268 (Lferr_0586), as in step 3 of module M00010. Alternatively: Reaction R00267 (Lferr_0586), as in step 3 of module M00010.
Step 4: 2-Oxoglutarate + Enzyme N6-(lipoyl)lysine => [Dihydrolipoyllysine-residue succinyltransferase] S-succinyldihydrolipoyllysine. Reaction R00621 then R03316 or R01700. No gene is listed for this step.
Step 5: [Dihydrolipoyllysine-residue succinyltransferase] S-succinyldihydrolipoyllysine => Succinyl-CoA + Enzyme N6-(dihydrolipoyl)lysine. Reaction R02570. No gene is listed for this step.
Step 6: Enzyme N6-(dihydrolipoyl)lysine <=> Enzyme N6-(lipoyl)lysine. Enzyme N6-(dihydrolipoyl)lysine + NAD+ <=> Enzyme N6-(lipoyl)lysine + NADH + H+ (R07618, EC 1.8.1.4). Catalysed by dihydrolipoyl dehydrogenase: Lferr_1074, Lferr_1567, Lferr_2674.
Step 7: Succinyl-CoA <=> Succinate. ATP + Succinate + CoA <=> ADP + Orthophosphate + Succinyl-CoA (R00405, EC 6.2.1.5). Catalysed by succinyl-CoA synthetase alpha subunit: Lferr_0589; succinyl-CoA synthetase beta subunit: Lferr_0587.
Step 8: Succinate <=> Fumarate. Reaction R02164. No gene is listed for this step.
Step 9: Fumarate <=> (S)-Malate. (S)-Malate <=> Fumarate + H2O (R01082, EC 4.2.1.2). Catalysed by fumarate hydratase, class II: Lferr_2298.
Step 10: (S)-Malate <=> Oxaloacetate. Reaction R00342 (Lferr_2610), as in step 2 of module M00168.

Heme biosynthesis, plants and bacteria, glutamate => heme (module M00121, partly present)
Step 1: L-Glutamate <=> L-Glutamyl-tRNA(Glu). tRNA(Glu) + L-Glutamate + ATP <=> L-Glutamyl-tRNA(Glu) + Diphosphate + AMP (R05578, EC 6.1.1.17, 6.1.1.24). Catalysed by glutamyl-tRNA synthetase: Lferr_0584; nondiscriminating glutamyl-tRNA synthetase: Lferr_1876.
Step 2: L-Glutamyl-tRNA(Glu) <=> (S)-4-Amino-5-oxopentanoate. L-Glutamyl-tRNA(Glu) + NADPH + H+ <=> (S)-4-Amino-5-oxopentanoate + tRNA(Glu) + NADP+ (R04109, EC 1.2.1.70). Catalysed by glutamyl-tRNA reductase: Lferr_2381.
Step 3: (S)-4-Amino-5-oxopentanoate <=> 5-Aminolevulinate. 5-Aminolevulinate <=> (S)-4-Amino-5-oxopentanoate (R02272, EC 5.4.3.8). Catalysed by glutamate-1-semialdehyde 2,1-aminomutase: Lferr_2901.
Step 4: 5-Aminolevulinate <=> Porphobilinogen. 2 5-Aminolevulinate <=> Porphobilinogen + 2 H2O (R00036, EC 4.2.1.24). Catalysed by porphobilinogen synthase: Lferr_2896.
Step 5: Porphobilinogen <=> Hydroxymethylbilane. 4 Porphobilinogen + H2O <=> Hydroxymethylbilane + 4 Ammonia (R00084, EC 2.5.1.61). Catalysed by hydroxymethylbilane synthase: Lferr_2898.
Step 6: Hydroxymethylbilane <=> Uroporphyrinogen III. Reaction R03165. No gene is listed for this step.
Step 7: Uroporphyrinogen III <=> Coproporphyrinogen III. Uroporphyrinogen III <=> Coproporphyrinogen III + 4 CO2 (R03197, EC 4.1.1.37). Catalysed by uroporphyrinogen decarboxylase: Lferr_0876.
Step 8: Coproporphyrinogen III <=> Protoporphyrinogen IX. Coproporphyrinogen III + Oxygen <=> Protoporphyrinogen IX + 2 CO2 + 2 H2O (R03220, EC 1.3.3.3). Catalysed by coproporphyrinogen III oxidase: Lferr_1910. Alternatively: Coproporphyrinogen III + 2 S-Adenosyl-L-methionine <=> Protoporphyrinogen IX + 2 CO2 + 2 L-Methionine + 2 5'-Deoxyadenosine (R06895, EC 1.3.98.3). Catalysed by oxygen-independent coproporphyrinogen III oxidase: Lferr_0305.
Step 9: Protoporphyrinogen IX <=> Protoporphyrin. Protoporphyrinogen IX + 3 Oxygen <=> Protoporphyrin + 3 Hydrogen peroxide (R03222, EC 1.3.3.4). Catalysed by protoporphyrinogen/coproporphyrinogen III oxidase: Lferr_0152, Lferr_0724.
Step 10: Protoporphyrin <=> Heme. Protoporphyrin + Fe2+ <=> Heme + 2 H+ (R00310, EC 4.98.1.1). Catalysed by protoporphyrin/coproporphyrin ferrochelatase: Lferr_0358.

Tetrahydrofolate biosynthesis, GTP => THF (module M00126, partly present)
Step 1: GTP <=> Formamidopyrimidine nucleoside triphosphate. GTP + H2O <=> Formamidopyrimidine nucleoside triphosphate (R00428, EC 3.5.4.16). Catalysed by GTP cyclohydrolase IB: Lferr_1641.
Step 2: Formamidopyrimidine nucleoside triphosphate <=> 2,5-Diaminopyrimidine nucleoside triphosphate. Formamidopyrimidine nucleoside triphosphate + H2O <=> 2,5-Diaminopyrimidine nucleoside triphosphate + Formate (R05046, EC 3.5.4.16). Catalysed by GTP cyclohydrolase IB: Lferr_1641.
Step 3: 2,5-Diaminopyrimidine nucleoside triphosphate <=> 2,5-Diamino-6-(5'-triphosphoryl-3',4'-trihydroxy-2'-oxopentyl)-amino-4-oxopyrimidine (R05048, EC 3.5.4.16). Catalysed by GTP cyclohydrolase IB: Lferr_1641.
Step 4: 2,5-Diamino-6-(5'-triphosphoryl-3',4'-trihydroxy-2'-oxopentyl)-amino-4-oxopyrimidine <=> 7,8-Dihydroneopterin 3'-triphosphate. 7,8-Dihydroneopterin 3'-triphosphate + H2O <=> 2,5-Diamino-6-(5'-triphosphoryl-3',4'-trihydroxy-2'-oxopentyl)-amino-4-oxopyrimidine (R04639, EC 3.5.4.16). Catalysed by GTP cyclohydrolase IB: Lferr_1641.
Step 5: 7,8-Dihydroneopterin 3'-triphosphate <=> Dihydroneopterin phosphate. Reaction R04638. No gene is listed for this step.
Step 6: Dihydroneopterin phosphate <=> 7,8-Dihydroneopterin. Reaction R04621. No gene is listed for this step.
Step 7: 7,8-Dihydroneopterin <=> 6-(Hydroxymethyl)-7,8-dihydropterin. 7,8-Dihydroneopterin <=> Glycolaldehyde + 6-(Hydroxymethyl)-7,8-dihydropterin (R03504, EC 4.1.2.25). Catalysed by 7,8-dihydroneopterin aldolase/epimerase/oxygenase: Lferr_0126.
Step 8: 6-(Hydroxymethyl)-7,8-dihydropterin <=> 6-Hydroxymethyl-7,8-dihydropterin diphosphate. ATP + 6-(Hydroxymethyl)-7,8-dihydropterin <=> AMP + 6-Hydroxymethyl-7,8-dihydropterin diphosphate (R03503, EC 2.7.6.3). Catalysed by 2-amino-4-hydroxy-6-hydroxymethyldihydropteridine diphosphokinase: Lferr_1449.
Step 9: From the product of step 7: 6-(Hydroxymethyl)-7,8-dihydropterin <=> Dihydropteroate. 6-(Hydroxymethyl)-7,8-dihydropterin + 4-Aminobenzoate <=> Dihydropteroate + H2O (R03066, EC 2.5.1.15). Catalysed by dihydropteroate synthase: Lferr_2261.
Step 10: From the product of step 8: 6-Hydroxymethyl-7,8-dihydropterin diphosphate <=> Dihydropteroate. 6-Hydroxymethyl-7,8-dihydropterin diphosphate + 4-Aminobenzoate <=> Diphosphate + Dihydropteroate (R03067, EC 2.5.1.15). Catalysed by dihydropteroate synthase: Lferr_2261.
Step 11: Dihydropteroate <=> Dihydrofolate. ATP + Dihydropteroate + L-Glutamate <=> ADP + Orthophosphate + Dihydrofolate (R02237, EC 6.3.2.12, 6.3.2.17). Catalysed by dihydrofolate synthase / folylpolyglutamate synthase: Lferr_1724.
Step 12: Dihydrofolate <=> Tetrahydrofolate. Reaction R00936 or R00939. No gene is listed for this step.

Methionine salvage pathway (module M00034, partly present)
Step 1: L-Methionine <=> S-Adenosyl-L-methionine. Orthophosphate + Diphosphate + S-Adenosyl-L-methionine <=> ATP + L-Methionine + H2O (R00177, EC 2.5.1.6). Catalysed by S-adenosylmethionine synthetase: Lferr_0690.
Step 2: S-Adenosyl-L-methionine <=> S-Adenosylmethioninamine. S-Adenosyl-L-methionine + H+ <=> S-Adenosylmethioninamine + CO2 (R00178, EC 4.1.1.50). Catalysed by S-adenosylmethionine decarboxylase: Lferr_0336.
Step 3: S-Adenosylmethioninamine <=> 5'-Methylthioadenosine. S-Adenosylmethioninamine + Putrescine <=> 5'-Methylthioadenosine + Spermidine (R01920, EC 2.5.1.16). Catalysed by spermidine synthase: Lferr_0321, Lferr_0335, Lferr_1819.
Step 4: 5'-Methylthioadenosine <=> 5-Methylthio-D-ribose. Reaction R01401. No gene is listed for this step.
Step 5: 5-Methylthio-D-ribose <=> S-Methyl-5-thio-D-ribose 1-phosphate. Reaction R04143. No gene is listed for this step.
- Alternative to steps 4-5: 5'-Methylthioadenosine <=> S-Methyl-5-thio-D-ribose 1-phosphate. 5'-Methylthioadenosine + Orthophosphate <=> Adenine + S-Methyl-5-thio-D-ribose 1-phosphate (R01402, EC 2.4.2.28). Catalysed by purine-nucleoside/S-methyl-5'-thioadenosine phosphorylase / adenosine deaminase: Lferr_0594.
Step 6: S-Methyl-5-thio-D-ribose 1-phosphate <=> S-Methyl-5-thio-D-ribulose 1-phosphate (R04420, EC 5.3.1.23). Catalysed by methylthioribose-1-phosphate isomerase: Lferr_1015.
Step 7: S-Methyl-5-thio-D-ribulose 1-phosphate <=> 2,3-Diketo-5-methylthiopentyl-1-phosphate. S-Methyl-5-thio-D-ribulose 1-phosphate <=> 2,3-Diketo-5-methylthiopentyl-1-phosphate + H2O (R07392, EC 4.2.1.109). Catalysed by methylthioribulose-1-phosphate dehydratase: Lferr_0598.
Step 8: 2,3-Diketo-5-methylthiopentyl-1-phosphate <=> 2-Hydroxy-3-keto-5-methylthiopentenyl-1-phosphate (R07393, EC 5.3.2.5). Catalysed by 2,3-diketo-5-methylthiopentyl-1-phosphate enolase: Lferr_0596.
Step 9: 2-Hydroxy-3-keto-5-methylthiopentenyl-1-phosphate <=> 1,2-Dihydroxy-5-(methylthio)pent-1-en-3-one. 2-Hydroxy-3-keto-5-methylthiopentenyl-1-phosphate + H2O <=> 1,2-Dihydroxy-5-(methylthio)pent-1-en-3-one + Orthophosphate (R07394, EC 3.1.3.87). Catalysed by 2-hydroxy-3-keto-5-methylthiopentenyl-1-phosphate phosphatase: Lferr_0597.
Step 10: 1,2-Dihydroxy-5-(methylthio)pent-1-en-3-one <=> 4-Methylthio-2-oxobutanoic acid. 1,2-Dihydroxy-5-(methylthio)pent-1-en-3-one + Oxygen <=> 4-Methylthio-2-oxobutanoic acid + Formate (R07364, EC 1.13.11.54). Catalysed by 1,2-dihydroxy-3-keto-5-methylthiopentene dioxygenase: Lferr_0595.
Step 11: 4-Methylthio-2-oxobutanoic acid => L-Methionine. Reaction R07396 or R12507. No gene is listed for this step.

KDO2-lipid A biosynthesis, Raetz pathway, LpxL-LpxM type (module M00060, partly present)
Step 1: UDP-N-acetyl-alpha-D-glucosamine <=> UDP-3-O-(3-hydroxytetradecanoyl)-N-acetylglucosamine. (3R)-3-Hydroxytetradecanoyl-[acyl-carrier protein] + UDP-N-acetyl-alpha-D-glucosamine <=> Acyl-carrier protein + UDP-3-O-(3-hydroxytetradecanoyl)-N-acetylglucosamine (R04567, EC 2.3.1.129). Catalysed by UDP-N-acetylglucosamine acyltransferase: Lferr_1172.
Step 2: UDP-3-O-(3-hydroxytetradecanoyl)-N-acetylglucosamine <=> UDP-3-O-(3-hydroxytetradecanoyl)-D-glucosamine. UDP-3-O-(3-hydroxytetradecanoyl)-N-acetylglucosamine + H2O <=> UDP-3-O-(3-hydroxytetradecanoyl)-D-glucosamine + Acetate (R04587, EC 3.5.1.108). Catalysed by UDP-3-O-[3-hydroxymyristoyl] N-acetylglucosamine deacetylase: Lferr_0399.
Step 3: UDP-3-O-(3-hydroxytetradecanoyl)-D-glucosamine <=> UDP-2,3-bis(3-hydroxytetradecanoyl)glucosamine. UDP-3-O-(3-hydroxytetradecanoyl)-D-glucosamine + (3R)-3-Hydroxytetradecanoyl-[acyl-carrier protein] <=> UDP-2,3-bis(3-hydroxytetradecanoyl)glucosamine + Acyl-carrier protein (R04550, EC 2.3.1.191). Catalysed by UDP-3-O-[3-hydroxymyristoyl] glucosamine N-acyltransferase: Lferr_1170.
Step 4: UDP-2,3-bis(3-hydroxytetradecanoyl)glucosamine <=> Lipid X. UDP-2,3-bis(3-hydroxytetradecanoyl)glucosamine + H2O <=> UMP + Lipid X (R04549, EC 3.6.1.54). Catalysed by UDP-2,3-diacylglucosamine hydrolase: Lferr_1656.
Step 5: UDP-2,3-bis(3-hydroxytetradecanoyl)glucosamine + Lipid X <=> Lipid A disaccharide. UDP-2,3-bis(3-hydroxytetradecanoyl)glucosamine + Lipid X <=> UDP + Lipid A disaccharide (R04606, EC 2.4.1.182). Catalysed by lipid-A-disaccharide synthase: Lferr_1175.
Step 6: Lipid A disaccharide <=> 2,3,2'3'-Tetrakis(3-hydroxytetradecanoyl)-D-glucosaminyl-1,6-beta-D-glucosamine 1,4'-bisphosphate. ATP + Lipid A disaccharide <=> ADP + 2,3,2'3'-Tetrakis(3-hydroxytetradecanoyl)-D-glucosaminyl-1,6-beta-D-glucosamine 1,4'-bisphosphate (R04657, EC 2.7.1.130). Catalysed by tetraacyldisaccharide 4'-kinase: Lferr_0649.
Step 7: 2,3,2'3'-Tetrakis(3-hydroxytetradecanoyl)-D-glucosaminyl-1,6-beta-D-glucosamine 1,4'-bisphosphate <=> 3-Deoxy-D-manno-octulosonyl-lipid IV(A). 2,3,2'3'-Tetrakis(3-hydroxytetradecanoyl)-D-glucosaminyl-1,6-beta-D-glucosamine 1,4'-bisphosphate + CMP-3-deoxy-D-manno-octulosonate <=> 3-Deoxy-D-manno-octulosonyl-lipid IV(A) + CMP (R04658, EC 2.4.99.12). Catalysed by 3-deoxy-D-manno-octulosonic-acid transferase: Lferr_0413, Lferr_2302.
Step 8: 3-Deoxy-D-manno-octulosonyl-lipid IV(A) <=> KDO2-lipid IVA. 3-Deoxy-D-manno-octulosonyl-lipid IV(A) + CMP-3-deoxy-D-manno-octulosonate <=> KDO2-lipid IVA + CMP (R05074, EC 2.4.99.13). Catalysed by 3-deoxy-D-manno-octulosonic-acid transferase: Lferr_0413, Lferr_2302.
Step 9: KDO2-lipid IVA <=> Lauroyl-KDO2-lipid IV(A). Dodecanoyl-[acyl-carrier protein] + KDO2-lipid IVA <=> Lauroyl-KDO2-lipid IV(A) + Acyl-carrier protein (R05146, EC 2.3.1.241). Catalysed by Kdo2-lipid IVA lauroyltransferase/acyltransferase: Lferr_0414.
Step 10: Lauroyl-KDO2-lipid IV(A) <=> KDO2-lipid A. Reaction R05075. No gene is listed for this step.

Riboflavin biosynthesis, plants and bacteria, GTP => riboflavin/FMN/FAD (module M00125, partly present)
Step 1: GTP <=> 2,5-Diamino-6-(5-phospho-D-ribosylamino)pyrimidin-4(3H)-one. GTP + 4 H2O <=> Formate + 2,5-Diamino-6-(5-phospho-D-ribosylamino)pyrimidin-4(3H)-one + 2 Orthophosphate (R00425, EC 3.5.4.25). Catalysed by 3,4-dihydroxy 2-butanone 4-phosphate synthase / GTP cyclohydrolase II: Lferr_0475.
Step 2: 2,5-Diamino-6-(5-phospho-D-ribosylamino)pyrimidin-4(3H)-one <=> 5-Amino-6-(5'-phosphoribosylamino)uracil. 2,5-Diamino-6-(5-phospho-D-ribosylamino)pyrimidin-4(3H)-one + H2O <=> 5-Amino-6-(5'-phosphoribosylamino)uracil + Ammonia (R03459, EC 3.5.4.26). Catalysed by diaminohydroxyphosphoribosylaminopyrimidine deaminase / 5-amino-6-(5-phosphoribosylamino)uracil reductase: Lferr_0473.
Step 3: 5-Amino-6-(5'-phosphoribosylamino)uracil <=> 5-Amino-6-(5'-phospho-D-ribitylamino)uracil. 5-Amino-6-(5'-phospho-D-ribitylamino)uracil + NADP+ <=> 5-Amino-6-(5'-phosphoribosylamino)uracil + NADPH + H+ (R03458, EC 1.1.1.193). Catalysed by diaminohydroxyphosphoribosylaminopyrimidine deaminase / 5-amino-6-(5-phosphoribosylamino)uracil reductase: Lferr_0473.
Step 4: 5-Amino-6-(5'-phospho-D-ribitylamino)uracil <=> 5-Amino-6-(1-D-ribitylamino)uracil. Reaction R07280. No gene is listed for this step.
Step 5: New starting compound: D-Ribulose 5-phosphate <=> L-3,4-Dihydroxybutan-2-one 4-phosphate. D-Ribulose 5-phosphate <=> L-3,4-Dihydroxybutan-2-one 4-phosphate + Formate (R07281, EC 4.1.99.12). Catalysed by 3,4-dihydroxy 2-butanone 4-phosphate synthase: Lferr_1663; 3,4-dihydroxy 2-butanone 4-phosphate synthase / GTP cyclohydrolase II: Lferr_0475.
Step 6: 5-Amino-6-(1-D-ribitylamino)uracil + L-3,4-Dihydroxybutan-2-one 4-phosphate <=> 6,7-Dimethyl-8-(D-ribityl)lumazine. 5-Amino-6-(1-D-ribitylamino)uracil + L-3,4-Dihydroxybutan-2-one 4-phosphate <=> 6,7-Dimethyl-8-(D-ribityl)lumazine + 2 H2O + Orthophosphate (R04457, EC 2.5.1.78). Catalysed by 6,7-dimethyl-8-ribityllumazine synthase: Lferr_0476.
Step 7: 6,7-Dimethyl-8-(D-ribityl)lumazine <=> Riboflavin. 2 6,7-Dimethyl-8-(D-ribityl)lumazine <=> Riboflavin + 5-Amino-6-(1-D-ribitylamino)uracil (R00066, EC 2.5.1.9). Catalysed by riboflavin synthase: Lferr_0474.
Step 8: Riboflavin <=> FMN. ATP + Riboflavin <=> ADP + FMN (R00549, EC 2.7.1.26). Catalysed by riboflavin kinase / FMN adenylyltransferase: Lferr_0712.
Step 9: FMN <=> FAD. ATP + FMN <=> Diphosphate + FAD (R00161, EC 2.7.7.2). Catalysed by riboflavin kinase / FMN adenylyltransferase: Lferr_0712.

Methionine biosynthesis, aspartate => homoserine => methionine (module M00017, partly present)
Step 1: L-Aspartate <=> 4-Phospho-L-aspartate. Reaction R00480 (Lferr_0571), as in step 1 of module M00016.
Step 2: 4-Phospho-L-aspartate <=> L-Aspartate 4-semialdehyde. Reaction R02291 (Lferr_1731), as in step 2 of module M00016.
Step 3: L-Aspartate 4-semialdehyde <=> L-Homoserine. Reaction R01773 (Lferr_0633), as in step 3 of module M00018. Alternatively: Reaction R01775 (Lferr_0633), as in step 3 of module M00018.
Step 4: L-Homoserine <=> O-Succinyl-L-homoserine. Succinyl-CoA + L-Homoserine <=> CoA + O-Succinyl-L-homoserine (R01777, EC 2.3.1.46). Catalysed by homoserine O-acetyltransferase/O-succinyltransferase: Lferr_0469.
Step 5: O-Succinyl-L-homoserine <=> L-Cystathionine. Reaction R03260. No gene is listed for this step.
Step 6: From the product of step 3: L-Homoserine <=> O-Phospho-L-homoserine. Reaction R01771 (Lferr_2695), as in step 4 of module M00018.
Step 7: O-Phospho-L-homoserine <=> L-Cystathionine. Reaction R13363. No gene is listed for this step.
Step 8: L-Cystathionine <=> L-Homocysteine. L-Cystathionine + H2O <=> L-Homocysteine + Ammonia + Pyruvate (R01286, EC 4.4.1.13). Catalysed by cysteine-S-conjugate beta-lyase: Lferr_0415.
Step 9: L-Homocysteine <=> L-Methionine. 5-Methyltetrahydropteroyltri-L-glutamate + L-Homocysteine <=> Tetrahydropteroyltri-L-glutamate + L-Methionine (R04405, EC 2.1.1.14). Catalysed by 5-methyltetrahydropteroyltriglutamate--homocysteine methyltransferase: Lferr_0465.

C5 isoprenoid biosynthesis, non-mevalonate pathway (module M00096, partly present)
Step 1: D-Glyceraldehyde 3-phosphate + Pyruvate <=> 1-Deoxy-D-xylulose 5-phosphate. Pyruvate + D-Glyceraldehyde 3-phosphate <=> 1-Deoxy-D-xylulose 5-phosphate + CO2 (R05636, EC 2.2.1.7). Catalysed by 1-deoxy-D-xylulose-5-phosphate synthase: Lferr_1642.
Step 2: 1-Deoxy-D-xylulose 5-phosphate <=> 2-C-Methyl-D-erythritol 4-phosphate. 2-C-Methyl-D-erythritol 4-phosphate + NADP+ <=> 1-Deoxy-D-xylulose 5-phosphate + NADPH + H+ (R05688, EC 1.1.1.267). Catalysed by 1-deoxy-D-xylulose-5-phosphate reductoisomerase: Lferr_1166.
